One subsystem of Rectum.out.p_ctg.gfa.seq.fa.len.circular.fa.192 (ParkinsonLab/ChickenGIT_modeling), a genome-scale metabolic model of an organism or community that the file does not name: 3 reactions and 2 genes.

1. L-glutamine:D-fructose-6-phosphate isomerase (deaminating), EC 2.6.1.16, 5.3.1.19
   L-Glutamine + D-fructose-6-phosphate <=> L-Glutamate + D-Glucosamine phosphate  (cytosol)
   Genes: Rectum_out_p_ctg_gfa_seq_fa_len_circular_685941_687740

2. L-glutamine:D-fructose-6-phosphate isomerase (deaminating), EC 2.6.1.16, 5.3.1.19
   L-Glutamine + 6-O-phosphonato-beta-D-fructofuranose <=> L-Glutamate + D-Glucosamine phosphate  (cytosol)
   Genes: Rectum_out_p_ctg_gfa_seq_fa_len_circular_685941_687740

3. D-Glucosamine 1-phosphate 1,6-phosphomutase, EC 5.4.2.10
   D-Glucosamine1-phosphate <=> D-Glucosamine phosphate  (cytosol)
   Genes: Rectum_out_p_ctg_gfa_seq_fa_len_circular_558013_559350

Subsystem: CMP-legionaminate biosynthesis I